JX_bin_19_pep (JianfengLiu1/Biohydrogen_GEMs_iMeta): Exchange and demand reactions
Organism: an organism or community that the file does not name
127 reactions.

Boundary reactions, extracellular space, leaves the system: D-Glycerate 2-phosphate; 4-Amino-5-hydroxymethyl-2-methylpyrimidine; 6-Phospho-D-gluconate; L-alanine-D-glutamate-meso-2,6-diaminoheptanedioate; Acetate; Acetaldehyde; N-Acetyl-D-glucosamine; R Acetoin; Adenosine; L-Alanine; N-Acetyl-D-glucosamine(anhydrous)N-Acetylmuramic acid; Arbutin 6-phosphate; Arbutin; L-Arginine; L-Asparagine; L-Aspartate; Benzoate; Cellobiose; Choline; Citrate; CMP; CO2; Carbon monoxide; Coenzyme A; L-Cysteine; Flavin adenine dinucleotide oxidized; Fe(III)dicitrate; Ferrypyoverdine P putida KT2440 specific; FMN C17H19N4O9P; Folate; Formate; D-Fructose; Fumarate; Sn-Glycero-3-phosphocholine; Glycerophosphoglycerol; Glycerophosphoserine; D-Glucosamine; D-Glucose; L-Glutamine; L-Glutamate; Beta-1,3/1,4-glucan (Barley, n=4, Glc beta1->3,4 Glc); Beta-1,3/1,4-glucan (Barley, n=6, Glc beta1->3,4 Glc); Glycine; Glycerol 3-phosphate; Glycerol; Oxidized glutathione; Reduced glutathione; Guanine; L-Histidine; L-Homoserine; L-Isoleucine; L-Leucine; Laminaribiose; L-Lysine; L-Malate; Maltose; Maltohexaose; Maltotriose; D-Mannose; Melibiose; Methanol; D-Methionine; L-Methionine; D-Mannitol 1-phosphate; D-Mannitol; (2R,4S)-2-methyl-2,3,3,4-tetrahydroxytetrahydrofuran; Nicotinamide; NMN; O2; Octadecenoate (n-C18:1); L-Phenylalanine; (R)-Pantothenate; Propanoyl phosphate; L-Proline; Pyoverdine P putida specific; L-Serine; Succinate; Thiamin; L-Threonine; Thymine; Alpha,alpha'-Trehalose 6-phosphate; Trehalose; L-Tryptophan; Tetradecanoate (n-C14:0); L-Tyrosine; Uracil; Uridine; L-Valine; Xylotriose; D-Xylose; Xylobiose; D-Galacturonate; GLCN; L-Inositol; L-Arabinose; Coniferol; Ornithine; Pyruvate; Methanamine; Oxalate; Sucrose; Galactose; Xylan.

Boundary reactions, extracellular space, both ways: Calcium; Chloride; Co2+; Copper; Fe2+; Iron (Fe3+); Hydrogen; H2O; Hydrogen sulfide; H+; Potassium; Magnesium; Manganese; Sodium; Ammonium; Nitrite; Phosphate; Sulfate; Zinc.

Boundary reactions, cytosol, leaves the system: 4-Hydroxy-benzyl alcohol; 4-hydroxy-5-methyl-3(2H)-furanone; (2R,4S)-2-methyl-2,3,3,4-tetrahydroxytetrahydrofuran; Glycolaldehyde; Menaquinol 8.